Lysine biosynthesis in Lactiplantibacillus plantarum WCFS1
Subsystem of model_Lplantarum (BioSystemsUM/merlinv4_paper), a genome-scale metabolic model of Lactiplantibacillus plantarum WCFS1. It holds 17 reactions and 21 genes.

reaction | equation | compartment | EC | gene rule | PMID
L-Homoserine + NADP+ <=> L-Aspartate 4-semialdehyde + NADPH + H+ | NADP+ + L-Homoserine <=> H+ + L-Aspartate 4-semialdehyde + NADPH | inside | 1.1.1.3 | lp_2535 or lp_0571 | -
L-Homoserine + NAD+ <=> L-Aspartate 4-semialdehyde + NADH + H+ | NAD+ + L-Homoserine <=> H+ + L-Aspartate 4-semialdehyde + NADH | inside | 1.1.1.3 | lp_2535 or lp_0571 | -
L-Aspartate 4-semialdehyde + Orthophosphate + NADP+ <=> 4-Phospho-L-aspartate + NADPH + H+ | NADP+ + L-Aspartate 4-semialdehyde + Orthophosphate <=> H+ + 4-Phospho-L-aspartate + NADPH | inside | 1.2.1.11 | lp_2570 or lp_1346 | -
ATP + L-Aspartate <=> ADP + 4-Phospho-L-aspartate | L-Aspartate + ATP <=> ADP + 4-Phospho-L-aspartate | inside | 2.7.2.4 | lp_0979 or lp_2308 | -
L-Aspartate 4-semialdehyde + Pyruvate <=> (2S,4S)-4-Hydroxy-2,3,4,5-tetrahydrodipicolinate + H2O | L-Aspartate 4-semialdehyde + Pyruvate <=> H2O + (2S,4S)-4-Hydroxy-2,3,4,5-tetrahydrodipicolinate | inside | 4.3.3.7 | lp_2685 or lp_2123 | -
2,3,4,5-Tetrahydrodipicolinate + NADP+ + H2O <=> (2S,4S)-4-Hydroxy-2,3,4,5-tetrahydrodipicolinate + NADPH + H+ | H2O + 2,3,4,5-Tetrahydrodipicolinate + NADP+ <=> H+ + NADPH + (2S,4S)-4-Hydroxy-2,3,4,5-tetrahydrodipicolinate | inside | 1.17.1.8 | lp_1874 | -
2,3,4,5-Tetrahydrodipicolinate + NAD+ + H2O <=> (2S,4S)-4-Hydroxy-2,3,4,5-tetrahydrodipicolinate + NADH + H+ | H2O + 2,3,4,5-Tetrahydrodipicolinate + NAD+ <=> H+ + NADH + (2S,4S)-4-Hydroxy-2,3,4,5-tetrahydrodipicolinate | inside | 1.17.1.8 | lp_1874 | -
2,3,4,5-Tetrahydrodipicolinate + Acetyl-CoA + H2O <=> N-Acetyl-L-2-amino-6-oxopimelate + CoA | H2O + 2,3,4,5-Tetrahydrodipicolinate + Acetyl-CoA <=> N-Acetyl-L-2-amino-6-oxopimelate + CoA | inside | 2.3.1.89 | lp_2264 | -
(2R,3R)-3-Methylglutamyl-5-semialdehyde-N6-lysine <=> L-Pyrrolysine + H2O | (2R,3R)-3-Methylglutamyl-5-semialdehyde-N6-lysine <=> H2O + L-Pyrrolysine | inside | - | - | -
N-Succinyl-LL-2,6-diaminoheptanedioate + H2O <=> Succinate + LL-2,6-Diaminoheptanedioate | H2O + N-Succinyl-LL-2,6-diaminoheptanedioate <=> LL-2,6-Diaminoheptanedioate + Succinate | inside | 3.5.1.18 | lp_1923 or lp_2855 | -
LL-2,6-Diaminoheptanedioate <=> meso-2,6-Diaminoheptanedioate | LL-2,6-Diaminoheptanedioate <=> meso-2,6-Diaminoheptanedioate | inside | 5.1.1.7 | lp_2185 | -
meso-2,6-Diaminoheptanedioate <=> L-Lysine + CO2 | meso-2,6-Diaminoheptanedioate <=> L-Lysine + CO2 | inside | 4.1.1.20 | lp_1713 | -
LysW-gamma-L-lysine + H2O <=> L-Lysine + alpha-Aminoadipate carrier protein LysW | H2O + LysW-gamma-L-lysine <=> alpha-Aminoadipate carrier protein LysW + L-Lysine | inside | 3.5.1.130 | lp_0488 | -
L-2-Aminoadipate + alpha-Aminoadipate carrier protein LysW + ATP <=> LysW-gamma-L-alpha-aminoadipate + ADP + Orthophosphate | L-2-Aminoadipate + alpha-Aminoadipate carrier protein LysW + ATP <=> LysW-gamma-L-alpha-aminoadipate + ADP + Orthophosphate | inside | 6.3.2.43 | lp_0484 | -
ATP + UDP-N-acetylmuramoyl-L-alanyl-D-glutamate + meso-2,6-Diaminoheptanedioate <=> ADP + Orthophosphate + UDP-N-acetylmuramoyl-L-alanyl-gamma-D-glutamyl-meso-2,6-diaminopimelate | meso-2,6-Diaminoheptanedioate + ATP + UDP-N-acetylmuramoyl-L-alanyl-D-glutamate <=> ADP + UDP-N-acetylmuramoyl-L-alanyl-gamma-D-glutamyl-meso-2,6-diaminopimelate + Orthophosphate | inside | 6.3.2.13 | lp_0977 | -
ATP + UDP-N-acetylmuramoyl-L-alanyl-gamma-D-glutamyl-meso-2,6-diaminopimelate + D-Alanyl-D-alanine <=> ADP + Orthophosphate + UDP-N-acetylmuramoyl-L-alanyl-D-glutamyl-6-carboxy-L-lysyl-D-alanyl-D-alanine | D-Alanyl-D-alanine + ATP + UDP-N-acetylmuramoyl-L-alanyl-gamma-D-glutamyl-meso-2,6-diaminopimelate <=> UDP-N-acetylmuramoyl-L-alanyl-D-glutamyl-6-carboxy-L-lysyl-D-alanyl-D-alanine + ADP + Orthophosphate | inside | 6.3.2.10 | lp_0518 | -
N6-Acetyl-LL-2,6-diaminoheptanedioate + H2O <=> Acetate + LL-2,6-Diaminoheptanedioate | N6-Acetyl-LL-2,6-diaminoheptanedioate + H2O <=> Acetate + LL-2,6-Diaminoheptanedioate | inside | 3.5.1.47 | lp_1664 or lp_3044 or lp_2263 | -

Genes: lp_0484, lp_2535, lp_0571, lp_2264, lp_1923, lp_2855, lp_0488, lp_2185, lp_2570, lp_1346, lp_1713, lp_1664, lp_3044, lp_2263, lp_1874, lp_0979, lp_2308, lp_0518, lp_0977, lp_2685, lp_2123